Cardiolipin Biosynthesis CL(i-13:0/15:0/a-15:0/a-15:0) (SMP0311921)

Organism: Mus musculus
Category: Metabolite Pathway / Metabolic

Description:
Cardiolipin (CL) is an important component of the inner mitochondrial membrane where it constitutes about 20% of the total lipid composition. It is essential for the optimal function of numerous enzymes that are involved in mitochondrial energy metabolism (Wikipedia). Cardiolipin biosynthesis occurs mainly in the mitochondria, but there also exists an alternative synthesis route for CDP-diacylglycerol that takes place in the endoplasmic reticulum. This second route may supplement this pathway. All membrane-localized enzymes are coloured dark green in the image. First, dihydroxyacetone phosphate (or glycerone phosphate) from glycolysis is used by the cytosolic enzyme glycerol-3-phosphate dehydrogenase [NAD(+)] to synthesize sn-glycerol 3-phosphate. Second, the mitochondrial outer membrane enzyme glycerol-3-phosphate acyltransferase esterifies an acyl-group to the sn-1 position of sn-glycerol 3-phosphate to form 1-acyl-sn-glycerol 3-phosphate (lysophosphatidic acid or LPA). Third, the enzyme 1-acyl-sn-glycerol-3-phosphate acyltransferase converts LPA into phosphatidic acid (PA or 1,2-diacyl-sn-glycerol 3-phosphate) by esterifying an acyl-group to the sn-2 position of the glycerol backbone. PA is then transferred to the inner mitochondrial membrane to continue cardiolipin synthesis. Fourth, magnesium-dependent phosphatidate cytidylyltransferase catalyzes the conversion of PA into CDP-diacylglycerol. Fifth, CDP-diacylglycerol--glycerol-3-phosphate 3-phosphatidyltransferase synthesizes phosphatidylglycerophosphate (PGP). Sixth, phosphatidylglycerophosphatase and protein-tyrosine phosphatase dephosphorylates PGP to form phosphatidylglycerol (PG). Last, cardiolipin synthase catalyzes the synthesis of cardiolipin by transferring a phosphatidyl group from a second CDP-diacylglycerol to PG. It requires a divalent metal cation cofactor.

Proteins:
Glycerol-3-phosphate dehydrogenase [NAD(+)], cytoplasmic (Gpd1, P13707); Glycerol-3-phosphate dehydrogenase [NAD(+)], cytoplasmic (Gpd1, Q5DTS5); 1-Acyl-sn-glycerol-3-phosphate acyltransferase epsilon (Agpat5, Q9D1E8); 1-acyl-sn-glycerol-3-phosphate acyltransferase epsilon (Agpat5, Q8CGN6); Phosphatidate cytidylyltransferase 2 (Cds2, Q99L43); Phosphatidate cytidylyltransferase 2 (Cds2, Q6NSU1); CDP-diacylglycerol--glycerol-3-phosphate 3-phosphatidyltransferase, mitochondrial (Pgs1, Q8BHF7); CDP-diacylglycerol--glycerol-3-phosphate 3-phosphatidyltransferase, mitochondrial (Pgs1, Q8R4R7); Phosphatidylglycerophosphatase and protein-tyrosine phosphatase 1 (Ptpmt1, Q66GT5); Phosphatidylglycerophosphatase and protein-tyrosine phosphatase 1 (Ptpmt1, Q9D622); Glycerol-3-phosphate acyltransferase; Cardiolipin synthase

Genes in the diagram:
Gpam, Crls1

Metabolites:
CDP-DG(a-15:0/a-15:0); Coenzyme A; Cytidine monophosphate; Cytidine triphosphate; Dihydroxyacetone phosphate; Glycerol 3-phosphate; Hydrogen Ion; Isotridecanoyl-CoA; LysoPA(i-13:0/0:0); NAD; NADH; Pentadecanoyl-CoA; PG(16:0/16:0); Phosphate; Pyrophosphate; Water

Reactions among these elements:
1. Dihydroxyacetone phosphate + NADH => Glycerol 3-phosphate + NAD; catalyst: Glycerol-3-phosphate dehydrogenase [NAD(+)], cytoplasmic (Gpd1)
2. Isotridecanoyl-CoA + Glycerol 3-phosphate => Coenzyme A + LysoPA(i-13:0/0:0); catalyst: Glycerol-3-phosphate acyltransferase

References:
PMID 3027100, PMID 3755721, PMID 3015943, PMID 1721057, PMID 16682971, PMID 16141072